Lactobacillus sunkii DSM 19904 (Tjmoutinho/Lactobacillus): Arginine and proline metabolism
Organism: Lentilactobacillus sunkii DSM 19904
20 reactions and 15 genes.
The model file names no subsystems; reactions are grouped by the subsystem or pathway that their identifiers have in BiGG, VMH, KEGG or MetaCyc, so a group may be only a fragment of its pathway.

- H2O + NADP + gamma-glutamyl-gamma-butyraldehyde => NADPH + 2 H+ + gamma-Glutamyl-GABA in the cytosol. gamma-glutamyl-gamma aminobutyric acid dehydrogenase (EC 1.2.1.-), encoded by 1423808_._3_._peg_._1213.
- H2O + L-Arginine => NH3 + Citrulline in the cytosol. L-Arginine iminohydrolase (EC 3.5.3.6), encoded by 1423808_._3_._peg_._1872 or 1423808_._3_._peg_._1872.
- 2-Oxoglutarate + N-Acetylornithine <=> L-Glutamate + 2-Acetamido-5-oxopentanoate in the cytosol. N2-Acetyl-L-ornithine:2-oxoglutarate aminotransferase (EC 2.6.1.11), encoded by 1423808_._3_._peg_._779.
- ATP + L-Glutamate <=> ADP + L-Glutamyl 5-phosphate in the cytosol. ATP:L-glutamate 5-phosphotransferase (EC 2.7.2.11), encoded by 1423808_._3_._peg_._1232.
- NADPH + H+ + L-Glutamyl 5-phosphate => NADP + Phosphate + L-Glutamate5-semialdehyde in the cytosol. L-glutamate-5-semialdehyde:NADP+ 5-oxidoreductase (phosphorylating) (EC 1.2.1.41), encoded by 1423808_._3_._peg_._1233.
- L-Glutamate5-semialdehyde => H2O + H+ + 1-Pyrroline-5-carboxylate in the cytosol. L-glutamate 5-semialdehyde dehydratase (spontaneous), no gene assigned.
- NADP + L-Proline <=> NADPH + 2 H+ + 1-Pyrroline-5-carboxylate in the cytosol. L-Proline:NADP+ 5-oxidoreductase (EC 1.5.1.2), encoded by 1423808_._3_._peg_._359.
- NAD + L-Proline <=> NADH + 2 H+ + 1-Pyrroline-5-carboxylate in the cytosol. L-Proline:NAD+ 5-oxidoreductase (EC 1.5.1.2), encoded by 1423808_._3_._peg_._359.
- Acetyl-CoA + L-Glutamate => CoA + H+ + N-Acetyl-L-glutamate in the cytosol. Acetyl-CoA:L-glutamate N-acetyltransferase (EC 2.3.1.1), encoded by 1423808_._3_._peg_._781.
- L-Glutamate + N-Acetylornithine <=> Ornithine + N-Acetyl-L-glutamate in the cytosol. N2-Acetyl-L-ornithine:L-glutamate N-acetyltransferase (EC 2.3.1.35), encoded by 1423808_._3_._peg_._781.
- Ornithine + H+ => CO2 + Putrescine in the cytosol. L-ornithine carboxy-lyase (putrescine-forming) (EC 4.1.1.17), encoded by 1423808_._3_._peg_._1219.
- Ornithine + Carbamoylphosphate => Phosphate + H+ + Citrulline in the cytosol. Carbamoyl-phosphate:L-ornithine carbamoyltransferase (EC 2.1.3.3), encoded by 1423808_._3_._peg_._1276.
- ATP + N-Acetyl-L-glutamate <=> ADP + n-acetylglutamyl-phosphate in the cytosol. ATP:N-acetyl-L-glutamate 5-phosphotransferase (EC 2.7.2.8), encoded by 1423808_._3_._peg_._780 or 1423808_._3_._peg_._780.
- NADPH + H+ + n-acetylglutamyl-phosphate => NADP + Phosphate + 2-Acetamido-5-oxopentanoate in the cytosol. N-acetyl-L-glutamate-5-semialdehyde:NADP+ 5-oxidoreductase (phosphrylating) (EC 1.2.1.38), encoded by 1423808_._3_._peg_._782.
- H2O + 4-Guanidinobutanamide => NH3 + 4-Guanidinobutanoate in the cytosol. 4-Guanidinobutanamide amidohydrolase (EC 3.5.1.4), encoded by 1423808_._3_._peg_._916.
- H2O + 4-Guanidinobutanoate <=> Urea + GABA in the cytosol. 4-Guanidinobutanoate amidinohydrolase (EC 3.5.3.7), encoded by 1423808_._3_._peg_._1830.
- H2O + NAD + 4-Aminobutanal => NADH + 2 H+ + GABA in the cytosol. 4-aminobutanal:NAD+ 1-oxidoreductase (EC 1.2.1.-, 1.2.1.19, 1.2.1.3), encoded by 1423808_._3_._peg_._1213.
- H2O + NAD + gamma-glutamyl-gamma-butyraldehyde => NADH + 2 H+ + gamma-Glutamyl-GABA in the cytosol. rxn05126 (EC 1.2.1.-), encoded by 1423808_._3_._peg_._1213.
- 2 H2O + 2 H+ + N2-Succinyl-L-arginine => CO2 + 2 NH3 + N2-Succinyl-L-ornithine in the cytosol. N2-succinyl-L-arginine iminohydrolase (decarboxylating) (EC 2.6.1.69, 3.5.3.23), encoded by 1423808_._3_._peg_._1872.
- H2O + Agmatine => NH3 + N-Carbamoylputrescine in the cytosol. Agmatine iminohydrolase (EC 3.5.3.12), encoded by 1423808_._3_._peg_._550 or 1423808_._3_._peg_._554.